Glycerophospholipid metabolism in an organism or community that the file does not name
Subsystem of iAN1128_hydrogen (SBGlab/PROMICON), a genome-scale metabolic model of an organism or community that the file does not name. It holds 14 reactions and 13 genes.
The model file names no subsystems; reactions are grouped by the subsystem or pathway that their identifiers have in BiGG, VMH, KEGG or MetaCyc, so a group may be only a fragment of its pathway.

1. CTP:phosphatidate cytidyltransferase (R01799)
   100 CTP + Phosphatidate (Light Anaerobic) <=> 100 Diphosphate + CDP-diacylglycerol (Light Anaerobic)  (cytosol)
   Genes: RPA2917

2. Phosphatidylserine decarboxylase (n-C120) (R02055)
   Phosphatidylserine + 100 H => Phosphatidylethanolamine (Dark Aerobic) + 100 CO2  (cytosol)
   Genes: RPA2006

3. S-adenosyl-L-methionine:phosphatidylethanolamine N-methyltransferase (R02056)
   100 S-Adenosyl-L-methionine + Phosphatidylethanolamine (Dark Aerobic) <=> 100 S-Adenosyl-L-homocysteine + Phosphatidyl-N-methylethanolamine (Dark Aerobic)  (cytosol)
   Genes: RPA0335 or RPA1307

4. S-adenosyl-L-methionine:phosphatidyl-N-dimethylethanolamine N-methyltransferase (R01320)
   100 S-Adenosyl-L-methionine + Phosphatidyl-N-dimethylethanolamine (Dark Aerobic) <=> 100 S-Adenosyl-L-homocysteine + Phosphatidylcholine (Dark Aerobic)  (cytosol)
   Genes: RPA0335 or RPA1307

5. S-adenosyl-L-methionine:phosphatidyl-N-methylethanolamine N-methyltransferase (R03424)
   100 S-Adenosyl-L-methionine + Phosphatidyl-N-methylethanolamine (Dark Aerobic) <=> 100 S-Adenosyl-L-homocysteine + Phosphatidyl-N-dimethylethanolamine (Dark Aerobic)  (cytosol)
   Genes: RPA0335 or RPA1307

6. CDP-diacylglycerol:choline O-phosphatidyltransferase (R05794)
   CDP-diacylglycerol (Dark Aerobic) + 100 Choline <=> 100 CMP + Phosphatidylcholine (Dark Aerobic) + 100 H  (cytosol)
   Genes: RPA2672

7. sn-Glycero-3-phosphocholine glycerophosphohydrolase (R01030)
   sn-glycero-3-Phosphocholine + H2O <=> Choline + sn-Glycerol3-phosphate + 2 H  (cytosol)
   Genes: RPA3138

8. sn-Glycerol-3-phosphate(acceptor) 2-oxidoreductase (R00848)
   FAD + sn-Glycerol3-phosphate => Glyceronephosphate + FADH2  (cytosol)
   Genes: RPA4410

9. sn-Glycerol-3-phosphateNADP+ 2-oxidoreductase (R00844)
   NADP + sn-Glycerol3-phosphate <=> NADPH + Glyceronephosphate + H  (cytosol)
   Genes: RPA0254

10. CDP-diacylglycerol:sn-glycerol-3-phosphate 3-phosphatidyltransferase (R01801)
   CDP-diacylglycerol (Dark Aerobic) + 100 sn-Glycerol3-phosphate <=> 100 CMP + Phosphatidylglycerophosphate (Dark Aerobic) + 100 H  (cytosol)
   Genes: RPA1170 or RPA3050

11. Phosphatidylglycerophosphate phosphohydrolase (R02029)
   Phosphatidylglycerophosphate (Dark Aerobic) + 100 H2O => Phosphatidylglycerol (Dark Aerobic) + 100 Orthophosphate  (cytosol)
   Genes: gapfilled

12. CDP-diacylglycerol:phosphatidylglycerol 3-phosphatidyltransferase (R02030)
   CDP-diacylglycerol (Dark Aerobic) + Phosphatidylglycerol (Dark Aerobic) + 100 H <=> 100 CMP + Cardiolipin (Dark Aerobic)  (cytosol)
   Genes: gapfilled

13. sn-Glycero-3-phosphoethanolamine glycerophosphohydrolase (R01470)
   sn-glycero-3-Phosphoethanolamine + H2O <=> Ethanolamine + sn-Glycerol3-phosphate + H  (cytosol)
   Genes: RPA3138

14. Ethanolamine ammonia-lyase (R00749)
   Ethanolamine => Acetaldehyde + NH3  (cytosol)
   Genes: RPA3747 and RPA3749